702439.159 (emmamglass/PATHGENN): Sulfur metabolism
Organism: Prevotella nigrescens F0103
3 reactions and 2 genes.
The model file names no subsystems; reactions are grouped by the subsystem or pathway that their identifiers have in BiGG, VMH, KEGG or MetaCyc, so a group may be only a fragment of its pathway.
The model names genes by KEGG entries, such as pit:PIN17_0349. These are probably homologs, not this organism's own genes.

1. 3'-Phospho-5'-Adenylyl Sulfate 3'-Phosphohydrolase, EC 3.1.3.7
   H2O + 3-phosphoadenylylsulfate => Phosphate + APS  (cytosol)
   Genes: pit:PIN17_0349

2. thiosulfate:6-decylubiquinone oxidoreductase, EC 1.8.5.2
   Decylubiquinone + 2 H2S2O3 <=> Decylubiquinol + Tetrathionate  (cytosol)
   Genes: aqd:D1816_22010

3. Sulfite Reductase (Ferredoxin), EC 1.8.7.1
   6 H+ + Sulfite + 6 Reducedferredoxin => 3 H2O + H2S + 6 Oxidizedferredoxin  (cytosol)

Genes: pit:PIN17_0349, aqd:D1816_22010